# Amino sugar and nucleotide sugar metabolism - Sulfobacillus acidophilus DSM 10332
KEGG pathway sap00520
Organism: Sulfobacillus acidophilus DSM 10332 (Prokaryotes > Bacteria > Clostridia > Sulfobacillus)
Projected from a reference pathway through KEGG orthologs, so not all of it need apply to this organism.
Class: Metabolism > Glycan biosynthesis and metabolism

## UDP-MurNAc biosynthesis, Fru-6P => UDP-MurNAc (module M00995, complete in this genome)
(1) D-Fructose 6-phosphate => D-Glucosamine 6-phosphate. L-Glutamine + D-Fructose 6-phosphate <=> L-Glutamate + D-Glucosamine 6-phosphate (R00768, EC 2.6.1.16). Catalysed by glutamine---fructose-6-phosphate transaminase (isomerizing): Sulac_2214, Sulac_2767.
(2) D-Glucosamine 6-phosphate <=> alpha-D-Glucosamine 1-phosphate. alpha-D-Glucosamine 1-phosphate <=> D-Glucosamine 6-phosphate (R02060, EC 5.4.2.10). Catalysed by phosphoglucosamine mutase: Sulac_2768.
(3) alpha-D-Glucosamine 1-phosphate => N-Acetyl-alpha-D-glucosamine 1-phosphate. Acetyl-CoA + alpha-D-Glucosamine 1-phosphate <=> CoA + N-Acetyl-alpha-D-glucosamine 1-phosphate (R05332, EC 2.3.1.157). Catalysed by bifunctional UDP-N-acetylglucosamine pyrophosphorylase / glucosamine-1-phosphate N-acetyltransferase: Sulac_0173.
(4) N-Acetyl-alpha-D-glucosamine 1-phosphate => UDP-N-acetyl-alpha-D-glucosamine. UTP + N-Acetyl-alpha-D-glucosamine 1-phosphate <=> Diphosphate + UDP-N-acetyl-alpha-D-glucosamine (R00416, EC 2.7.7.23). Catalysed by bifunctional UDP-N-acetylglucosamine pyrophosphorylase / glucosamine-1-phosphate N-acetyltransferase: Sulac_0173.
(5) UDP-N-acetyl-alpha-D-glucosamine => UDP-N-acetyl-3-(1-carboxyvinyl)-D-glucosamine. Phosphoenolpyruvate + UDP-N-acetyl-alpha-D-glucosamine <=> UDP-N-acetyl-3-(1-carboxyvinyl)-D-glucosamine + Orthophosphate (R00660, EC 2.5.1.7). Catalysed by UDP-N-acetylglucosamine 1-carboxyvinyltransferase: Sulac_1442, Sulac_2689.
(6) UDP-N-acetyl-3-(1-carboxyvinyl)-D-glucosamine => UDP-N-acetylmuramate. UDP-N-acetylmuramate + NAD+ <=> UDP-N-acetyl-3-(1-carboxyvinyl)-D-glucosamine + NADH + H+ (R03191, EC 1.3.1.98). Catalysed by UDP-N-acetylmuramate dehydrogenase: Sulac_1441. Alternatively: UDP-N-acetylmuramate + NADP+ <=> UDP-N-acetyl-3-(1-carboxyvinyl)-D-glucosamine + NADPH + H+ (R03192, EC 1.3.1.98). Catalysed by UDP-N-acetylmuramate dehydrogenase: Sulac_1441.

## UDP-Glc biosynthesis, Glc => UDP-Glc (module M00549, complete in this genome)
(1) alpha-D-Glucose => alpha-D-Glucose 6-phosphate. ATP + alpha-D-Glucose <=> ADP + alpha-D-Glucose 6-phosphate (R01786, EC 2.7.1.2). Catalysed by glucokinase: Sulac_2595.
(2) alpha-D-Glucose 6-phosphate <=> D-Glucose 1-phosphate. D-Glucose 1-phosphate <=> alpha-D-Glucose 6-phosphate (R00959, EC 5.4.2.2). Catalysed by phosphomannomutase / phosphoglucomutase: Sulac_2873.
(3) D-Glucose 1-phosphate <=> UDP-glucose. UTP + D-Glucose 1-phosphate <=> Diphosphate + UDP-glucose (R00289, EC 2.7.7.9). Catalysed by UTP--glucose-1-phosphate uridylyltransferase: Sulac_0194.

## UDP-Gal biosynthesis, Gal => UDP-Gal (module M00554, complete in this genome)
(1) alpha-D-Galactose => alpha-D-Galactose 1-phosphate. ATP + alpha-D-Galactose <=> ADP + alpha-D-Galactose 1-phosphate (R01092, EC 2.7.1.6). Catalysed by galactokinase: Sulac_2120.
(2) alpha-D-Galactose 1-phosphate <=> UDP-alpha-D-galactose. UDP-glucose + alpha-D-Galactose 1-phosphate <=> D-Glucose 1-phosphate + UDP-alpha-D-galactose (R00955, EC 2.7.7.12). Catalysed by UDPglucose--hexose-1-phosphate uridylyltransferase: Sulac_2121.

## GDP-Man biosynthesis, Man => GDP-Man (module M01015, partly present)
(1) D-Mannose => D-Mannose 6-phosphate. Reaction R01326. No gene is listed for this step.
(2) D-Mannose 6-phosphate <=> D-Mannose 1-phosphate (R01818, EC 5.4.2.8). Catalysed by phosphomannomutase / phosphoglucomutase: Sulac_2873.
(3) D-Mannose 1-phosphate <=> GDP-mannose. GTP + D-Mannose 1-phosphate <=> Diphosphate + GDP-mannose (R00885, EC 2.7.7.13). Catalysed by mannose-1-phosphate guanylyltransferase: Sulac_2019; mannose-1-phosphate guanylyltransferase: Sulac_0193.

## Further reactions
  1,6-Anhydro-N-acetyl-beta-muramate => N-Acetylmuramic acid 6-phosphate. ATP + 1,6-Anhydro-N-acetyl-beta-muramate + H2O <=> ADP + N-Acetylmuramic acid 6-phosphate (R12755, EC 2.7.1.170). Catalysed by anhydro-N-acetylmuramic acid kinase: Sulac_2262.
  UDP-glucose <=> UDP-alpha-D-galactose (R00291, EC 5.1.3.2). Catalysed by UDP-glucose 4-epimerase: Sulac_2119, Sulac_3317.
  D-Glucosamine 6-phosphate => D-Fructose 6-phosphate. D-Glucosamine 6-phosphate + H2O <=> D-Fructose 6-phosphate + Ammonia (R00765, EC 3.5.99.6). Catalysed by glucosamine-6-phosphate deaminase: Sulac_2260.
  N-Acetyl-D-glucosamine 6-phosphate => D-Glucosamine 6-phosphate. N-Acetyl-D-glucosamine 6-phosphate + H2O <=> D-Glucosamine 6-phosphate + Acetate (R02059, EC 3.5.1.25). Catalysed by N-acetylglucosamine-6-phosphate deacetylase: Sulac_2261.
  Chitobiose => N-Acetyl-D-glucosamine. Chitobiose + H2O <=> 2 N-Acetyl-D-glucosamine (R00022, EC 3.2.1.52). Catalysed by beta-N-acetylhexosaminidase: Sulac_2263.
  N-Acetylmuramic acid 6-phosphate <=> N-Acetyl-D-glucosamine 6-phosphate. (R)-Lactate + N-Acetyl-D-glucosamine 6-phosphate <=> N-Acetylmuramic acid 6-phosphate + H2O (R08555, EC 4.2.1.126). Catalysed by N-acetylmuramic acid 6-phosphate etherase: Sulac_2271.
  alpha-D-Glucose 6-phosphate <=> beta-D-Fructose 6-phosphate (R02740, EC 5.3.1.9). Catalysed by transaldolase / glucose-6-phosphate isomerase: Sulac_2597.
  alpha-D-Glucose 6-phosphate <=> D-Fructose 6-phosphate (R13199, EC 5.3.1.9). Catalysed by transaldolase / glucose-6-phosphate isomerase: Sulac_2597.
  D-Glucose 1-phosphate => dTDP-glucose. dTTP + D-Glucose 1-phosphate <=> Diphosphate + dTDP-glucose (R02328, EC 2.7.7.24). Catalysed by glucose-1-phosphate thymidylyltransferase: Sulac_1527.
  UDP-glucose => UDP-6-sulfoquinovose. UDP-glucose + Sulfite <=> UDP-6-sulfoquinovose + H2O (R05775, EC 3.13.1.1). Catalysed by UDP-sulfoquinovose synthase: Sulac_2897.

## Modules complete in this genome
  UDP-Glc biosynthesis, Glc => UDP-Glc (M00549)
  UDP-Gal biosynthesis, Gal => UDP-Gal (M00554)
  UDP-GlcNAc biosynthesis, prokaryotes, Fru-6P => UDP-GlcNAc (M00909)
  UDP-MurNAc biosynthesis, Fru-6P => UDP-MurNAc (M00995)
